One subsystem of Gut microbiome atlas model msp_0091, a genome-scale metabolic model of Prevotella sp. CAG:604 (metagenomic species pangenome msp_0091): 48 reactions.
The model file names no subsystems; reactions are grouped by the subsystem or pathway that their identifiers have in BiGG, VMH, KEGG or MetaCyc, so a group may be only a fragment of its pathway.

reaction | equation | compartment | EC | gene rule | PMID
Acetyl-CoA:carbon-dioxide ligase (ADP-forming) | ATP + Acetyl-CoA + H2CO3 ⇌ ADP + Phosphate + H+ + Malonyl-CoA | cytosol | 6.4.1.2 | - | -
malonyl-ACP:[acyl-carrier-protein] transferase | Malonyl-CoA + ACP ⇌ CoA + Malonyl-acyl-carrierprotein- | cytosol | 2.3.1.0, 2.3.1.39, 2.3.1.85, 2.3.1.86 | - | -
Octanoyl-[acyl-carrier protein]:malonyl-[acyl-carrier-protein] | H+ + Octanoyl-ACP + Malonyl-acyl-carrierprotein- → CO2 + 3-oxodecanoyl-acp + ACP | cytosol | 2.3.1.41, 2.3.1.85, 2.3.1.86, 2.3.1.179, 2.3.1.180 | - | -
(3R)-3-Hydroxydecanoyl-[acyl-carrier-protein]:NADP+ oxidoreductase | NADPH + H+ + 3-oxodecanoyl-acp → NADP + (R)-3-Hydroxydecanoyl-[acyl-carrier protein] | cytosol | 1.1.1.100, 2.3.1.85, 2.3.1.86 | - | -
(3R)-3-Hydroxybutanoyl-[acyl-carrier-protein] hydro-lyase | (R)-3-Hydroxydecanoyl-[acyl-carrier protein] ⇌ H2O + (2E)-Decenoyl-[acp] | cytosol | 2.3.1.85, 2.3.1.86, 4.2.1.58, 4.2.1.60, 4.2.1.61 | - | -
Decanoyl-[acyl-carrier protein]:malonyl-CoA | NADH + H+ + (2E)-Decenoyl-[acp] → NAD + Decanoyl-ACP | cytosol | 1.3.1.9, 2.3.1.86 | - | -
Decanoyl-[acyl-carrier protein]:malonyl-[acyl-carrier-protein] | H+ + Decanoyl-ACP + Malonyl-acyl-carrierprotein- → CO2 + 3-oxododecanoyl-acp + ACP | cytosol | 2.3.1.41, 2.3.1.85, 2.3.1.86, 2.3.1.179, 2.3.1.180 | - | -
(3R)-3-Hydroxydodecanoyl-[acyl-carrier-protein]:NADP+ oxidoreductase | NADPH + H+ + 3-oxododecanoyl-acp → NADP + D-3-Hydroxydodecanoyl-[acp] | cytosol | 1.1.1.100, 2.3.1.85, 2.3.1.86 | - | -
(3R)-3-Hydroxybutanoyl-[acyl-carrier-protein] hydro-lyase | D-3-Hydroxydodecanoyl-[acp] ⇌ H2O + (2E)-Dodecenoyl-[acp] | cytosol | 2.3.1.85, 2.3.1.86, 4.2.1.58, 4.2.1.60, 4.2.1.61 | - | -
Dodecanoyl-[acyl-carrier protein]:malonyl-CoA | NADH + H+ + (2E)-Dodecenoyl-[acp] → NAD + Dodecanoyl-ACP | cytosol | 1.3.1.9, 2.3.1.86 | - | -
dodecanoyl-[acyl-carrier-protein]:malonyl-[acyl-carrier-protein] | H+ + Dodecanoyl-ACP + Malonyl-acyl-carrierprotein- → CO2 + 3-oxotetradecanoyl-acp + ACP | cytosol | 2.3.1.41, 2.3.1.85, 2.3.1.86, 2.3.1.179, 2.3.1.180 | - | -
(3R)-3-Hydroxytetradecanoyl-[acyl-carrier-protein]:NADP+ | NADPH + H+ + 3-oxotetradecanoyl-acp → NADP + HMA | cytosol | 1.1.1.100, 2.3.1.85, 2.3.1.86 | - | -
(3R)-3-Hydroxypalmitoyl-[acyl-carrier-protein] hydro-lyase | HMA ⇌ H2O + (2E)-Tetradecenoyl-[acp] | cytosol | 2.3.1.85, 2.3.1.86, 4.2.1.61 | - | -
Tetradecanoyl-[acyl-carrier protein]:malonyl-CoA | NADH + H+ + (2E)-Tetradecenoyl-[acp] → NAD + Myristoyl-ACP | cytosol | 1.3.1.9, 2.3.1.86 | - | -
Tetradecanoyl-[acyl-carrier protein]:malonyl-[acyl-carrier-protein] | H+ + Myristoyl-ACP + Malonyl-acyl-carrierprotein- → CO2 + 3-oxohexadecanoyl-acp + ACP | cytosol | 2.3.1.41, 2.3.1.85, 2.3.1.86, 2.3.1.179, 2.3.1.180 | - | -
(3R)-3-Hydroxypalmitoyl-[acyl-carrier-protein]:NADP+ oxidoreductase | NADPH + H+ + 3-oxohexadecanoyl-acp → NADP + R-3-hydroxypalmitoyl-acyl-carrierprotein- | cytosol | 1.1.1.100, 2.3.1.85, 2.3.1.86 | - | -
(3R)-3-Hydroxypalmitoyl-[acyl-carrier-protein] hydro-lyase | R-3-hydroxypalmitoyl-acyl-carrierprotein- ⇌ H2O + (2E)-Hexadecenoyl-[acp] | cytosol | 2.3.1.85, 2.3.1.86, 4.2.1.61 | - | -
Hexadecanoyl-[acyl-carrier protein]:malonyl-CoA | NADH + H+ + (2E)-Hexadecenoyl-[acp] → NAD + hexadecanoyl-acp | cytosol | 1.3.1.9, 2.3.1.86 | - | -
Oleoyl-[acyl-carrier-protein] hydrolase | H2O + hexadecanoyl-acp → H+ + Palmitate + ACP | cytosol | 2.3.1.85, 3.1.2.14 | - | -
Palmitate:CoA ligase (AMP-forming) | ATP + CoA + H+ + Palmitate → PPi + AMP + Palmitoyl-CoA | cytosol | 6.2.1.3 | - | -
Hexadecanoyl-[acyl-carrier protein:malonyl-CoA | NADPH + H+ + (2E)-Hexadecenoyl-[acp] → NADP + hexadecanoyl-acp | cytosol | 1.3.1.10, 2.3.1.85 | - | -
fatty-acyl-ACP hydrolase | H2O + Myristoyl-ACP → H+ + Myristic acid + ACP | cytosol | 3.1.2.14 | - | -
Tetradecanoyl-[acyl-carrier protein]:malonyl-CoA | NADPH + H+ + (2E)-Tetradecenoyl-[acp] → NADP + Myristoyl-ACP | cytosol | 1.3.1.10, 2.3.1.85 | - | -
Dodecanoyl-[acyl-carrier-protein] hydrolase | H2O + Dodecanoyl-ACP → H+ + ddca + ACP | cytosol | 3.1.2.21, 3.1.2.14 | - | -
Dodecanoyl-[acyl-carrier protein]: malonyl-CoA | NADPH + H+ + (2E)-Dodecenoyl-[acp] → NADP + Dodecanoyl-ACP | cytosol | 1.3.1.10, 2.3.1.85 | - | -
fatty-acyl-ACP hydrolase | H2O + Decanoyl-ACP → H+ + Decanoate + ACP | cytosol | 3.1.2.14, 3.1.2.- | - | -
Decanoyl-[acyl-carrier protein]:malonyl-CoA | NADPH + H+ + (2E)-Decenoyl-[acp] → NADP + Decanoyl-ACP | cytosol | 1.3.1.10, 2.3.1.85 | - | -
butyryl-[acyl-carrier protein]:malonyl-[acyl-carrier-protein] | H+ + Butyryl-ACP + Malonyl-acyl-carrierprotein- → CO2 + 3-Oxohexanoyl-[acp] + ACP | cytosol | 2.3.1.41, 2.3.1.85, 2.3.1.86, 2.3.1.179, 2.3.1.180 | - | -
(3R)-3-Hydroxyhexanoyl-[acyl-carrier-protein]:NADP+ oxidoreductase | NADPH + H+ + 3-Oxohexanoyl-[acp] → NADP + D-3-Hydroxyhexanoyl-[acp] | cytosol | 1.1.1.100, 2.3.1.85, 2.3.1.86 | - | -
(3R)-3-Hydroxybutanoyl-[acyl-carrier-protein] hydro-lyase | D-3-Hydroxyhexanoyl-[acp] ⇌ H2O + (2E)-Hexenoyl-[acp] | cytosol | 2.3.1.85, 2.3.1.86, 4.2.1.58 | - | -
Hexanoyl-[acyl-carrier protein]:malonyl-CoA | NADH + H+ + (2E)-Hexenoyl-[acp] → NAD + Hexanoyl-ACP | cytosol | 1.3.1.9, 2.3.1.86 | - | -
hexanoyl-[acyl-carrier protein]:malonyl-[acyl-carrier-protein] | H+ + Hexanoyl-ACP + Malonyl-acyl-carrierprotein- → CO2 + 3-oxooctanoyl-acp + ACP | cytosol | 2.3.1.41, 2.3.1.85, 2.3.1.86, 2.3.1.179, 2.3.1.180 | - | -
(3R)-3-Hydroxyoctanoyl-[acyl-carrier-protein]:NADP+ oxidoreductase | NADPH + H+ + 3-oxooctanoyl-acp → NADP + (R)-3-Hydroxyoctanoyl-[acyl-carrier protein] | cytosol | 1.1.1.100, 2.3.1.85, 2.3.1.86 | - | -
(3R)-3-Hydroxybutanoyl-[acyl-carrier-protein] hydro-lyase | (R)-3-Hydroxyoctanoyl-[acyl-carrier protein] ⇌ H2O + (2E)-Octenoyl-[acp] | cytosol | 2.3.1.85, 2.3.1.86, 4.2.1.58, 4.2.1.59, 4.2.1.61 | - | -
Octanoyl-[acyl-carrier protein]:malonyl-CoA | NADH + H+ + (2E)-Octenoyl-[acp] → NAD + Octanoyl-ACP | cytosol | 1.3.1.9, 2.3.1.86 | - | -
fatty-acyl-ACP hydrolase | H2O + Octanoyl-ACP → H+ + octanoate + ACP | cytosol | 3.1.2.14, 3.1.2.- | - | -
Octanoyl-[acyl-carrier protein]:malonyl-CoA | NADPH + H+ + (2E)-Octenoyl-[acp] → NADP + Octanoyl-ACP | cytosol | 1.3.1.10, 2.3.1.85 | - | -
Hexanoyl-[acyl-carrier protein]:oxoacyl- and enoyl-reducing and | NADPH + H+ + (2E)-Hexenoyl-[acp] → NADP + Hexanoyl-ACP | cytosol | 1.3.1.10, 2.3.1.85 | - | -
Acyl-[acyl-carrier-protein]:malonyl-[acyl-carrier-protein] | H+ + Malonyl-acyl-carrierprotein- + Acetyl-ACP → CO2 + Acetoacetyl-ACP + ACP | cytosol | 2.3.1.41, 2.3.1.85, 2.3.1.86, 2.3.1.179, 2.3.1.180 | - | -
(3R)-3-Hydroxybutanoyl-[acyl-carrier protein]:NADP+ oxidoreductase | NADP + (R)-3-Hydroxybutanoyl-[acyl-carrier protein] ⇌ NADPH + H+ + Acetoacetyl-ACP | cytosol | 1.1.1.100, 2.3.1.85, 2.3.1.86 | - | -
(3R)-3-Hydroxybutanoyl-[acyl-carrier-protein] hydro-lyase | (R)-3-Hydroxybutanoyl-[acyl-carrier protein] ⇌ H2O + But-2-enoyl-[acyl-carrier protein] | cytosol | 4.2.1.58 | - | -
Butyryl-[acyl-carrier protein]:malonyl-CoA | NADH + H+ + But-2-enoyl-[acyl-carrier protein] → NAD + Butyryl-ACP | cytosol | 1.3.1.9, 2.3.1.86 | - | -
Butyryl-[acyl-carrier protein]:malonyl-CoA | NADPH + H+ + But-2-enoyl-[acyl-carrier protein] → NADP + Butyryl-ACP | cytosol | 1.3.1.10 | - | -
Oleoyl-[acyl-carrier-protein] hydrolase | H2O + Octadecenoyl-ACP → H+ + Oleate + ACP | cytosol | 3.1.2.14 | - | -
3oxoacyl-acp reductase (c18:0) | NADPH + H+ + 3-Oxostearoyl-[acp] → NADP + 3-Hydroxystearoyl-[acp] | cytosol | 1.1.1.100 | - | -
3hydroxyacyl-acp dehydratase (c18:0) | H2O + (2E)-Octadecenoyl-[acp] → 3-Hydroxystearoyl-[acp] | cytosol | 4.2.1.- | - | -
rxn07579 | NADH + H+ + (2E)-Octadecenoyl-[acp] → NAD + Stearoyl-[acyl-carrier protein] | cytosol | 1.3.1.- | - | -
fatty-acyl-ACP hydrolase | H2O + Octadecanoyl-ACP → H+ + ocdca + ACP | cytosol | 3.1.2.14 | - | -

Subsystem: Fatty acid biosynthesis